Sterol Metabolism in an organism or community that the file does not name
Subsystem of iNbom (maureencarey/paradigm), a genome-scale metabolic model of an organism or community that the file does not name. It holds 8 reactions.
The model file names no subsystems; reactions are grouped by the subsystem or pathway that their identifiers have in BiGG, VMH, KEGG or MetaCyc, so a group may be only a fragment of its pathway.

reaction | equation | compartment | EC | gene rule | PMID
Acyl CoAepisterol acyltransferase  yeast specific | 0.01 Episterol + 0.655 Hexadecenoyl-CoA (n-C16:1CoA) + 0.01 Hexacosanoyl CoA n C260CoA + 0.27 Octadecenoyl-CoA (n-C18:1CoA) + 0.02 Palmitoyl-CoA (n-C16:0CoA) + 0.03 Stearoyl-CoA (n-C18:0CoA) + 0.015 Tetradecanoyl-CoA (n-C14:0CoA) -> CoA + 0.01 Episterol ester yeast specific | cytoplasm | - | - | -
C 22 sterol desaturase  NAD | Ergosta 5 7 24 28 trienol + H+ + NADH + O2 -> Ergosta 5 7 22 24 28 tetraen 3beta ol + 2 H2O + NAD+ | cytoplasm | - | - | -
Cytochrome P450 lanosterol 14 alpha demethylase  NAD | 2 H+ + Lanosterol + 3 NADH + 3 O2 -> 4 4 dimethylcholesta 8 14 24 trienol + Formate + 4 H2O + 3 NAD+ | cytoplasm | - | - | -
Acyl CoAzymosterol acyltransferase  yeast specific | 0.655 Hexadecenoyl-CoA (n-C16:1CoA) + 0.01 Hexacosanoyl CoA n C260CoA + 0.27 Octadecenoyl-CoA (n-C18:1CoA) + 0.02 Palmitoyl-CoA (n-C16:0CoA) + 0.03 Stearoyl-CoA (n-C18:0CoA) + 0.015 Tetradecanoyl-CoA (n-C14:0CoA) + 0.01 Zymosterol -> CoA + 0.01 Zymosterol ester yeast specific | cytoplasm | - | - | -
Acyl CoAergosterol acyltransferase  yeast specific | 0.01 Ergosterol + 0.655 Hexadecenoyl-CoA (n-C16:1CoA) + 0.01 Hexacosanoyl CoA n C260CoA + 0.27 Octadecenoyl-CoA (n-C18:1CoA) + 0.02 Palmitoyl-CoA (n-C16:0CoA) + 0.03 Stearoyl-CoA (n-C18:0CoA) + 0.015 Tetradecanoyl-CoA (n-C14:0CoA) -> CoA + 0.01 Ergosterol ester yeast specific | cytoplasm | - | - | -
Acyl CoAfecosterol acyltransferase  yeast specific | 0.01 Fecosterol + 0.655 Hexadecenoyl-CoA (n-C16:1CoA) + 0.01 Hexacosanoyl CoA n C260CoA + 0.27 Octadecenoyl-CoA (n-C18:1CoA) + 0.02 Palmitoyl-CoA (n-C16:0CoA) + 0.03 Stearoyl-CoA (n-C18:0CoA) + 0.015 Tetradecanoyl-CoA (n-C14:0CoA) -> CoA + 0.01 Fecosterol ester yeast specific | cytoplasm | - | - | -
Acyl CoAlanosterol acyltransferase  yeast specific | 0.655 Hexadecenoyl-CoA (n-C16:1CoA) + 0.01 Hexacosanoyl CoA n C260CoA + 0.01 Lanosterol + 0.27 Octadecenoyl-CoA (n-C18:1CoA) + 0.02 Palmitoyl-CoA (n-C16:0CoA) + 0.03 Stearoyl-CoA (n-C18:0CoA) + 0.015 Tetradecanoyl-CoA (n-C14:0CoA) -> CoA + 0.01 Lanosterol ester yeast specific | cytoplasm | - | - | -
Squalene epoxidase  endoplasmic reticular  NAD | H+ + NADH + O2 + Squalene -> S Squalene 2 3 epoxide + H2O + NAD+ | cytoplasm | - | - | -